One subsystem of AGORA2 Klebsiella pneumoniae subsp pneumoniae HS11286, a genome-scale metabolic model of Klebsiella pneumoniae subsp pneumoniae HS11286, version 2.01: 37 reactions and 32 genes.
Reactions are grouped by the subsystem they have in other AGORA2 strains.

1. 2-Hydroxy-3-keto-5-methylthiopentenyl-1-phosphate isomerase, EC 5.3.2.5
   2-Hydroxy-3-keto-5-methylthiopentenyl-1-phosphate → 2,3-diketo-5-methylthio-1-phosphopentane  (cytoplasm)
   Genes: KPHS_14820

2. Acireductone Synthase (Homo Sapiens)
   2,3-diketo-5-methylthio-1-phosphopentane + Water → 1,2-Dihydroxy-5-(Methylthio)Pent-1-En-3-One + proton + hydrogenphosphate  (cytoplasm)
   Genes: KPHS_14820

3. Acireductone Dixoygenase 1 (Homo Sapiens)
   1,2-Dihydroxy-5-(Methylthio)Pent-1-En-3-One + O2 → 2-keto-4-methylthiobutyrate + Formate + proton  (cytoplasm)
   Genes: KPHS_14810 or KPHS_14810

4. 2-keto-4-methylthiobutyrate transamination, EC 2.6.1.5, 2.6.1.57
   2-keto-4-methylthiobutyrate + L-glutamate → 2-Oxoglutarate + L-methionine  (cytoplasm)
   Genes: KPHS_14830

5. Methionine Adenosyltransferase, EC 2.5.1.6
   ATP + Water + L-methionine → S-Adenosyl-L-methionine + hydrogenphosphate + Diphosphate  (cytoplasm)
   Genes: KPHS_44440 or KPHS_44440

6. Methyltransferase, EC 2.1.1.-
   5 Methyltetrahydropteroyltri L glutamate + S-Adenosyl-L-homocysteine + proton ⇌ S-Adenosyl-L-methionine + Tetrahydropteroyltri L glutamate  (cytoplasm)
   Genes: KPHS_01700 or KPHS_31440

7. S-adenosyl-L-methionine:(S)-coclaurine-N-methyltransferase
   S-Adenosyl-L-methionine + (S)-Coclaurine ⇌ S-Adenosyl-L-homocysteine + proton + (S)-N-Methylcoclaurine  (cytoplasm)
   Genes: KPHS_25770

8. Adenosylhomocysteinase, EC 3.3.1.1
   S-Adenosyl-L-homocysteine + Water ⇌ Adenosine + L-homocysteine  (cytoplasm)
   Genes: KPHS_35220 or KPHS_27350 or KPHS_10560

9. Cystathionine Beta-Synthase, EC 4.2.1.22
   L-homocysteine + L-serine → L-cystathionine + Water  (cytoplasm)
   Genes: KPHS_45360 or KPHS_45360

10. Cystathionine G-Lyase, EC 4.4.1.1
   L-cystathionine + Water → 2-Oxobutanoate + L-cysteine + Ammonium  (cytoplasm)
   Genes: KPHS_45370

11. O-succinylhomoserine lyase (elimination), reversible, EC 4.2.99.9
   Water + O-Succinyl-L-homoserine ⇌ 2-Oxobutanoate + proton + Ammonium + Succinate  (cytoplasm)
   Genes: KPHS_00860

12. O-succinylhomoserine lyase reversible, EC 4.2.99.9
   L-cysteine + O-Succinyl-L-homoserine ⇌ L-cystathionine + proton + Succinate  (cytoplasm)
   Genes: KPHS_00860

13. cystathionine b-lyase, EC 4.4.1.8
   L-cystathionine + Water → L-homocysteine + Ammonium + Pyruvate  (cytoplasm)
   Genes: KPHS_45550 or KPHS_45550 or KPHS_00860

14. homocysteine S-methyltransferase, EC 2.1.1.10
   S-Adenosyl-L-methionine + L-homocysteine → S-Adenosyl-L-homocysteine + proton + L-methionine  (cytoplasm)
   Genes: KPHS_10480

15. S-adenosylhomocysteine nucleosidase reversible, EC 3.2.2.9
   S-Adenosyl-L-homocysteine + Water ⇌ Adenine + S-Ribosyl-L-homocysteine  (cytoplasm)
   Genes: KPHS_09080 and KPHS_09080

16. S-ribosylhomocysteine cleavage enzyme, EC 4.4.1.21
   S-Ribosyl-L-homocysteine → 4,5-dihydroxy-2,3-pentanedione + L-homocysteine  (cytoplasm)
   Genes: KPHS_40930

17. Homocysteine Methyltransferase, EC 2.1.1.10
   L-homocysteine + S-Methyl-L-methionine → proton + 2 L-methionine  (cytoplasm)
   Genes: KPHS_10480

18. methionine g lyase, EC 4.4.1.11
   Water + L-methionine → 2-Oxobutanoate + Methanethiol + Ammonium  (cytoplasm)
   Genes: KPHS_34380 or KPHS_34380

19. L-methionine methanethiol-lyase
   L-methionine ⇌ 2-Aminobut-2-enoate + Methanethiol  (cytoplasm)
   Genes: KPHS_34380 or KPHS_34380

20. L-methionine-S-oxide reductase, reversible, EC 1.8.4.13, 1.8.4.14
   L-Methionine Sulfoxide + Reduced thioredoxin ⇌ Water + L-methionine + Oxidized thioredoxin  (cytoplasm)
   Genes: KPHS_04570

21. 5-MethyltetrahydrofolateL-homocysteine S-methyltransferase, EC 2.1.1.13
   5-Methyltetrahydrofolate + L-homocysteine ⇌ proton + L-methionine + 5,6,7,8-Tetrahydrofolate  (cytoplasm)
   Genes: KPHS_02330

22. cysteine synthase (Thiosulfate), EC 2.5.1.47
   O-Acetyl-L-serine + Reduced thioredoxin + thiosulfate(2-) ⇌ Acetate + L-cysteine + proton + Sulfite + Oxidized thioredoxin  (cytoplasm)
   Genes: KPHS_38280

23. Cysteine Desulfhydrase, EC 4.4.1.1
   L-cysteine + Water → Hydrogen sulfide + Ammonium + Pyruvate  (cytoplasm)
   Genes: KPHS_45370 or KPHS_00860 or KPHS_45550 or KPHS_45550

24. cysteine synthase, EC 2.5.1.47
   O-Acetyl-L-serine + Hydrogen sulfide → Acetate + L-cysteine + proton  (cytoplasm)
   Genes: KPHS_38280 or KPHS_38370 or KPHS_38370

25. Cysteine racemase
   L-cysteine ⇌ D-Cysteine  (cytoplasm)

26. D-cysteine desulfhydrase
   D-Cysteine + Water ⇌ Hydrogen sulfide + Ammonium + Pyruvate  (cytoplasm)

27. 3-sulfolactate bisulfite-lyase
   3-Sulfolactate ⇌ proton + Pyruvate + Sulfite  (cytoplasm)
   Genes: KPHS_29710

28. 3-Mercaptopyruvate:Cyanide Sulfurtransferase, EC 2.8.1.2
   3-mercaptopyruvate + Sulfite → Pyruvate + thiosulfate(2-)  (cytoplasm)
   Genes: KPHS_16270

29. O-Acetyl-L-homoserine succinate-lyase (adding cysteine), EC 2.5.1.48
   O-Acetyl-L-homoserine + L-cysteine → Acetate + L-cystathionine + proton  (cytoplasm)
   Genes: KPHS_00860

30. 5 methyltetrahydropteroyltriglutamate homocysteine S methyltransferase, EC 2.1.1.14
   5 Methyltetrahydropteroyltri L glutamate + L-homocysteine → L-methionine + Tetrahydropteroyltri L glutamate  (cytoplasm)
   Genes: KPHS_01700 or KPHS_31440

31. S-adenosyl-L-methionine:S-adenosyl-L-methionine 3-amino-3-carboxypropyltransferase
   3 S-Adenosyl-L-methionine ⇌ 3 5-Methylthioadenosine + 4 proton + Nicotianamine  (cytoplasm)
   Genes: KPHS_38280

32. homoserine O-succinyltransferase, EC 2.3.1.46
   L-homoserine + Succinyl-CoA → Coenzyme A + O-Succinyl-L-homoserine  (cytoplasm)
   Genes: KPHS_02280 or KPHS_02280

33. 3-Mercaptolactate:NAD+ Oxidoreductase, EC 1.1.1.27
   3-Mercaptolactate + Nicotinamide adenine dinucleotide ⇌ proton + 3-mercaptopyruvate + Nicotinamide adenine dinucleotide - reduced  (cytoplasm)
   Genes: KPHS_31330 or KPHS_51090 or KPHS_31330 or KPHS_25620 or KPHS_51090

34. 3-Mercaptopyruvate Sulfurtransferase, EC 2.8.1.2
   hydrogen cyanide + 3-mercaptopyruvate → proton + Pyruvate + thiocyanate  (cytoplasm)
   Genes: KPHS_16270

35. RE3009C
   Phosphoadenosine phosphosulfate + Reduced thioredoxin → 2 proton + adenosine 3,5-bismonophosphate(4-) + Sulfite + Oxidized thioredoxin  (cytoplasm)
   Genes: unknown gene and KPHS_41920

36. Serine acetyltransferase (EC 2.3.1.30)
   Acetyl-CoA + L-serine → O-Acetyl-L-serine + Coenzyme A  (cytoplasm)
   Genes: KPHS_51110 or KPHS_51110

37. L-Serine Ammonia-Lyase Ec:4.3.1.17
   L-serine → Ammonium + Pyruvate  (cytoplasm)
   Genes: (KPHS_33430 or KPHS_42170) and (KPHS_33430 or KPHS_42170)

Subsystem: Methionine and cysteine metabolism